# RNA polymerase - Enterobacter sp. SGAir0187
KEGG pathway lni03020
Organism: Enterobacter sp. SGAir0187 (Prokaryotes > Bacteria > Enterobacteria > Enterobacter)
Projected from a reference pathway through KEGG orthologs, so not all of it need apply to this organism.
Class: Genetic Information Processing > Transcription

[Genes]
- rpoB (CWR52_11470): DNA-directed RNA polymerase subunit beta [K03043; EC 2.7.7.6]
- rpoC (CWR52_11465): DNA-directed RNA polymerase subunit beta' [K03046; EC 2.7.7.6]
- CWR52_14615: DNA-directed RNA polymerase subunit alpha [K03040; EC 2.7.7.6]
- CWR52_12090: DNA-directed RNA polymerase subunit omega [K03060; EC 2.7.7.6]
